One subsystem of 262728.6 (emmamglass/PATHGENN), a genome-scale metabolic model of Haemophilus influenzae R2866: 3 reactions and 1 gene.
The model file names no subsystems; reactions are grouped by the subsystem or pathway that their identifiers have in BiGG, VMH, KEGG or MetaCyc, so a group may be only a fragment of its pathway.
Identifiers like tas:TASI_0945 are KEGG genes, often of other species, which seem to stand in for this genome's matching genes.

1. rxn07804, EC 1.-.-.-
   Trinitrotoluene + 2 NADPH + 2 H+ <=> 4-Hydroxylamino-2,6-dinitrotoluene + H2O + 2 NADP  (cytosol)
   Genes: tas:TASI_0945

2. rxn07807, EC 1.-.-.-
   2 NADH + 2 H+ + Trinitrotoluene <=> H2O + 2 NAD + 4-Hydroxylamino-2,6-dinitrotoluene  (cytosol)
   Genes: tas:TASI_0945

3. rxn07832, EC 1.-.-.-
   2 NADH + 2 H+ + Trinitrotoluene <=> 2-Hydroxylamino-4,6-dinitrotoluene + H2O + 2 NAD  (cytosol)
   Genes: tas:TASI_0945

Subsystem: Nitrotoluene degradation